Cofactor and Prosthetic Group Biosynthesis in an organism or community that the file does not name
Subsystem of 1357 (emmaatlls/git_repository_emma), a genome-scale metabolic model of an organism or community that the file does not name. It holds 111 reactions and 126 genes.
The model file names no subsystems; reactions are grouped by the subsystem or pathway that their identifiers have in BiGG, VMH, KEGG or MetaCyc, so a group may be only a fragment of its pathway.

reaction | equation | compartment | EC | gene rule | PMID
ACPS1: Acyl-carrier protein synthase | Apoprotein + CoA → Acyl carrier protein + Adenosine 3',5'-bisphosphate | cytosol | 2.7.8.7 | DGOLGJ_01972 | -
ADCS: 4-amino-4-deoxychorismate synthase | Chorismate + L-Glutamine → 4-amino-4-deoxychorismate + L-Glutamate | cytosol | 2.6.1.85 | DGOLGJ_00467 | -
ADCL: 4-aminobenzoate synthase | 4-amino-4-deoxychorismate → 4-Aminobenzoate + H+ + Pyruvate | cytosol | 4.1.3.38 | DGOLGJ_01646 | -
DXPS: 1-deoxy-D-xylulose 5-phosphate synthase | Glyceraldehyde 3-phosphate + H+ + Pyruvate → CO2 + 1-deoxy-D-xylulose 5-phosphate | cytosol | 2.2.1.7 | DGOLGJ_02840 | -
DXPRIi: 1-deoxy-D-xylulose reductoisomerase | 1-deoxy-D-xylulose 5-phosphate + H+ + NADPH → 2-C-methyl-D-erythritol 4-phosphate + NADP+ | cytosol | 1.1.1.267 | DGOLGJ_04636 | -
MEPCT: 2-C-methyl-D-erythritol 4-phosphate cytidylyltransferase | 2-C-methyl-D-erythritol 4-phosphate + CTP + H+ → 4-(cytidine 5'-diphospho)-2-C-methyl-D-erythritol + Diphosphate | cytosol | 2.7.7.60 | DGOLGJ_04652 | -
CDPMEK: 4-(cytidine 5'-diphospho)-2-C-methyl-D-erythritol kinase | 4-(cytidine 5'-diphospho)-2-C-methyl-D-erythritol + ATP → 2-phospho-4-(cytidine 5'-diphospho)-2-C-methyl-D-erythritol + ADP + H+ | cytosol | 2.7.1.148 | DGOLGJ_04391 | -
MECDPS: 2-C-methyl-D-erythritol 2,4-cyclodiphosphate synthase | 2-phospho-4-(cytidine 5'-diphospho)-2-C-methyl-D-erythritol → 2-C-methyl-D-erythritol 2,4-cyclodiphosphate + CMP | cytosol | 4.6.1.12 | - | -
PDX5PS: Pyridoxine 5'-phosphate synthase | 1-deoxy-D-xylulose 5-phosphate + NAD+ + O-Phospho-4-hydroxy-L-threonine → CO2 + 2 H2O + H+ + NADH + Pyridoxine 5'-phosphate + Phosphate | cytosol | - | DGOLGJ_02978 and DGOLGJ_04891 | -
PDX5POi: Pyridoxine 5'-phosphate oxidase | O2 + Pyridoxine 5'-phosphate → Hydrogen peroxide + Pyridoxal 5'-phosphate | cytosol | 1.4.3.5 | DGOLGJ_05166 | -
ALATA_D2: D-alanine transaminase | D-Alanine + Pyridoxal 5'-phosphate → Pyridoxamine 5'-phosphate + Pyruvate | cytosol | - | DGOLGJ_04913 | -
PYAM5PO: Pyridoxamine 5'-phosphate oxidase | H2O + O2 + Pyridoxamine 5'-phosphate → Hydrogen peroxide + Ammonium + Pyridoxal 5'-phosphate | cytosol | 1.4.3.5 | DGOLGJ_05166 | -
ALATA_L2: Alanine transaminase | L-Alanine + Pyridoxal 5'-phosphate → Pyridoxamine 5'-phosphate + Pyruvate | cytosol | - | DGOLGJ_04913 | -
THZPSN: Thiazole phosphate synthesis | ATP + L-Cysteine + 1-deoxy-D-xylulose 5-phosphate + L-Tyrosine → 4-Hydroxy-benzyl alcohol + 4-Methyl-5-(2-phosphoethyl)-thiazole + L-Alanine + AMP + CO2 + H2O + H+ + Diphosphate | cytosol | - | DGOLGJ_02693 or DGOLGJ_04621 or (DGOLGJ_03223 and DGOLGJ_03224 and DGOLGJ_03869) or (DGOLGJ_02367 and DGOLGJ_03223 and DGOLGJ_03224 and DGOLGJ_03869) | -
TMPPP: Thiamine-phosphate diphosphorylase | 2-Methyl-4-amino-5-hydroxymethylpyrimidine diphosphate + 4-Methyl-5-(2-phosphoethyl)-thiazole + H+ → Diphosphate + Thiamin monophosphate | cytosol | 2.5.1.3 | DGOLGJ_02745 | -
TMPK: Thiamine-phosphate kinase | ATP + Thiamin monophosphate → ADP + Thiamine diphosphate | cytosol | 2.7.4.16 | DGOLGJ_02847 | -
TDP: Thiamin pyrophosphatase | H2O + Thiamine diphosphate → H+ + Phosphate + Thiamin monophosphate | cytosol | 3.6.1.-, 3.6.1.15 | DGOLGJ_00921 or DGOLGJ_03217 | -
DHFS: Dihydrofolate synthase | ATP + Dihydropteroate + L-Glutamate → ADP + 7,8-Dihydrofolate + H+ + Phosphate | cytosol | 6.3.2.12, 6.3.2.17 | DGOLGJ_01745 | -
DHFR: Dihydrofolate reductase | 7,8-Dihydrofolate + H+ + NADPH ⇌ NADP+ + 5,6,7,8-Tetrahydrofolate | cytosol | 1.5.1.3 | DGOLGJ_00711 or DGOLGJ_03260 or DGOLGJ_04452 | -
GLUCYS: Gamma-glutamylcysteine synthetase | ATP + L-Cysteine + L-Glutamate → ADP + Gamma-L-Glutamyl-L-cysteine + H+ + Phosphate | cytosol | 6.3.2.2 | - | -
GTHS: Glutathione synthetase | ATP + Gamma-L-Glutamyl-L-cysteine + Glycine → ADP + Reduced glutathione + H+ + Phosphate | cytosol | 6.3.2.3 | DGOLGJ_03168 | -
FALGTHLs: Formaldehyde glutathione ligase (spontaneous) | Formaldehyde + Reduced glutathione ⇌ Hydroxymethylglutathione | cytosol | 4.4.1.22 | none (spontaneous) | -
FALDH2: Formaldehyde dehydrogenase | Hydroxymethylglutathione + NAD+ ⇌ S-Formylglutathione + H+ + NADH | cytosol | 1.1.1.284 | DGOLGJ_04469 or DGOLGJ_04654 | -
SFGTHi: S-Formylglutathione hydralase | S-Formylglutathione + H2O → Formate + Reduced glutathione + H+ | cytosol | 3.1.2.12 | DGOLGJ_04655 | -
GTHOr: Glutathione oxidoreductase | Oxidized glutathione + H+ + NADPH ⇌ 2 Reduced glutathione + NADP+ | cytosol | 1.8.1.7 | DGOLGJ_00873 | -
GLUTRS: Glutamyl-tRNA synthetase | ATP + L-Glutamate + TRNA (Glu) → AMP + L-Glutamyl-tRNA(Glu) + Diphosphate | cytosol | 6.1.1.17, 6.1.1.24 | DGOLGJ_01772 or DGOLGJ_04304 | -
GLUTRR: Glutamyl-tRNA reductase | L-Glutamyl-tRNA(Glu) + H+ + NADPH → L-Glutamate 1-semialdehyde + NADP+ + TRNA (Glu) | cytosol | 1.2.1.70 | DGOLGJ_04394 | -
G1SAT: Glutamate-1-semialdehyde aminotransferase | L-Glutamate 1-semialdehyde ⇌ 5-Amino-4-oxopentanoate | cytosol | 5.4.3.8 | DGOLGJ_02746 or DGOLGJ_03539 | -
PPBNGS: Porphobilinogen synthase | 2 5-Amino-4-oxopentanoate → 2 H2O + H+ + Porphobilinogen | cytosol | 4.2.1.24 | DGOLGJ_03725 | -
HMBS: Hydroxymethylbilane synthase | H2O + 4 Porphobilinogen → Hydroxymethylbilane + 4 Ammonium | cytosol | 2.5.1.61, 4.3.1.8 | DGOLGJ_03706 | -
UPP3S: Uroporphyrinogen-III synthase | Hydroxymethylbilane → H2O + Uroporphyrinogen III | cytosol | 4.2.1.75 | DGOLGJ_03707 | -
UPP3MT: Uroporphyrinogen methyltransferase | 2 S-Adenosyl-L-methionine + Uroporphyrinogen III → 2 S-Adenosyl-L-homocysteine + Dihydrosirohydrochlorin + H+ | cytosol | 2.1.1.107 | DGOLGJ_00906 or DGOLGJ_01569 or DGOLGJ_03708 | -
SHCHD2: Sirohydrochlorin dehydrogenase (NAD) | Dihydrosirohydrochlorin + NAD+ → H+ + NADH + Sirohydrochlorin | cytosol | 1.3.1.76 | DGOLGJ_00906 | -
SHCHF: Sirohydrochlorin ferrochelatase | Fe2+ + Sirohydrochlorin → 3 H+ + Siroheme | cytosol | 4.99.1.4 | DGOLGJ_00906 | -
UPPDC1: Uroporphyrinogen decarboxylase (uroporphyrinogen III) | 4 H+ + Uroporphyrinogen III → 4 CO2 + Coproporphyrinogen III | cytosol | 4.1.1.37 | DGOLGJ_03968 | -
CPPPGO: Coproporphyrinogen oxidase (O2 required) | Coproporphyrinogen III + 2 H+ + O2 → 2 CO2 + 2 H2O + Protoporphyrinogen IX | cytosol | 1.3.3.3 | DGOLGJ_03476 | -
PPPGO: Protoporphyrinogen oxidase (aerobic) | 1.5 O2 + Protoporphyrinogen IX → 3 H2O + Protoporphyrin | cytosol | 1.3.3.4 | DGOLGJ_02950 or DGOLGJ_03709 or DGOLGJ_04396 | -
FCLT: Ferrochelatase | Fe2+ + Protoporphyrin → 2 H+ + Protoheme | cytosol | 4.99.1.1 | DGOLGJ_04404 | -
HEMEOS: Heme O synthase | Farnesyl diphosphate + H2O + Protoheme → Heme O C49H56FeN4O5 + Diphosphate | cytosol | 2.5.1.- | DGOLGJ_03444 | -
OHPBAT: O-Phospho-4-hydroxy-L-threonine:2-oxoglutarate aminotransferase | L-Glutamate + 2-Oxo-3-hydroxy-4-phosphobutanoate ⇌ 2-Oxoglutarate + O-Phospho-4-hydroxy-L-threonine | cytosol | 2.6.1.52 | DGOLGJ_00144 | -
4HTHRS: 4-Hydroxy-L-threonine synthase | H2O + O-Phospho-4-hydroxy-L-threonine → 4-Hydroxy-L-threonine + Phosphate | cytosol | 4.2.3.1 | DGOLGJ_04556 | -
AMMQLT8: S-adenosylmethione:2-demthylmenaquinole methyltransferase (menaquinone 8) | 2-Demethylmenaquinol 8 + S-Adenosyl-L-methionine → S-Adenosyl-L-homocysteine + H+ + Menaquinol 8 | cytosol | 2.1.1.163 | DGOLGJ_00614 | -
AMMQT8_2: S-adenosylmethione:2-demethylmenaquinone methyltransferase | 2-Demethylmenaquinone 8 + S-Adenosyl-L-methionine → S-Adenosyl-L-homocysteine + H+ + Menaquinone 8 | cytosol | - | DGOLGJ_00614 or DGOLGJ_01753 | -
AMPMS2: 4-amino-2-methyl-5-phosphomethylpyrimidine synthetase | 5-amino-1-(5-phospho-D-ribosyl)imidazole + H2O + NAD+ → 4-Amino-2-methyl-5-phosphomethylpyrimidine + 2 Formate + 3 H+ + NADH | cytosol | - | DGOLGJ_04019 | -
PMPK: Phosphomethylpyrimidine kinase | 4-Amino-2-methyl-5-phosphomethylpyrimidine + ATP → 2-Methyl-4-amino-5-hydroxymethylpyrimidine diphosphate + ADP | cytosol | 2.7.4.7 | DGOLGJ_02744 | -
2MAHMP: 2-Methyl-4-amino-5-hydroxymethylpyrimidine diphosphatase | 2-Methyl-4-amino-5-hydroxymethylpyrimidine diphosphate + H2O → 4-Amino-2-methyl-5-phosphomethylpyrimidine + H+ + Phosphate | cytosol | - | DGOLGJ_00921 | -
ASP1DC: Aspartate 1-decarboxylase | L-Aspartate + H+ → Beta-Alanine + CO2 | cytosol | 4.1.1.11, 4.1.1.15 | DGOLGJ_04295 | -
PANTS: Pantothenate synthase | Beta-Alanine + ATP + (R)-Pantoate → AMP + H+ + (R)-Pantothenate + Diphosphate | cytosol | 6.3.2.1 | DGOLGJ_04296 or DGOLGJ_05068 | -
PNTK: Pantothenate kinase | ATP + (R)-Pantothenate → D-4'-Phosphopantothenate + ADP + H+ | cytosol | 2.7.1.33 | DGOLGJ_02938 | -
PPNCL2: Phosphopantothenate-cysteine ligase | D-4'-Phosphopantothenate + CTP + L-Cysteine → N-((R)-4-Phosphopantothenoyl)-L-cysteine + CMP + H+ + Diphosphate | cytosol | 6.3.2.5 | DGOLGJ_03618 | -
PPCDC: Phosphopantothenoylcysteine decarboxylase | N-((R)-4-Phosphopantothenoyl)-L-cysteine + H+ → CO2 + Pantetheine 4'-phosphate | cytosol | 4.1.1.36 | DGOLGJ_03618 | -
PTPATi: Pantetheine-phosphate adenylyltransferase | ATP + H+ + Pantetheine 4'-phosphate → Dephospho-CoA + Diphosphate | cytosol | 2.7.7.3 | DGOLGJ_03240 | -
DPCOAK: Dephospho-CoA kinase | ATP + Dephospho-CoA → ADP + CoA + H+ | cytosol | 2.7.1.24 | DGOLGJ_02539 | -
ASPO3: L-aspartate oxidase | L-Aspartate + Ubiquinone-8 → H+ + Iminoaspartate + Ubiquinol-8 | cytosol | - | DGOLGJ_04880 | -
QULNS: Quinolinate synthase | Dihydroxyacetone phosphate + Iminoaspartate → 2 H2O + Phosphate + Quinolinate | cytosol | 2.5.1.72 | DGOLGJ_04750 | -
NNDPR: Nicotinate-nucleotide diphosphorylase (carboxylating) | 2 H+ + 5-Phospho-alpha-D-ribose 1-diphosphate + Quinolinate → CO2 + Nicotinate D-ribonucleotide + Diphosphate | cytosol | 2.4.2.19 | DGOLGJ_02530 | -
ASPO5: L-aspartate oxidase | L-Aspartate + Fumarate → H+ + Iminoaspartate + Succinate | cytosol | 1.5.99 | DGOLGJ_04880 | -
ASPO6: L-aspartate oxidase | L-Aspartate + O2 → Hydrogen peroxide + H+ + Iminoaspartate | cytosol | 1.4.3.16 | DGOLGJ_04880 | -
CHRPL: Chorismate pyruvate lyase | Chorismate → 4-Hydroxybenzoate + Pyruvate | cytosol | 4.1.3.40 | DGOLGJ_03590 | -
HBZOPT: Hydroxybenzoate octaprenyltransferase | 4-Hydroxybenzoate + All-trans-Octaprenyl diphosphate → 3-Octaprenyl-4-hydroxybenzoate + Diphosphate | cytosol | 2.5.1.39 | DGOLGJ_03589 | -
OPHBDC: Octaprenyl-hydroxybenzoate decarboxylase | 3-Octaprenyl-4-hydroxybenzoate + H+ → 2-Octaprenylphenol + CO2 | cytosol | 4.1.1.98 | DGOLGJ_02783 or DGOLGJ_03730 | -
OPHHX: 2-Octaprenylphenol hydroxylase | 2-Octaprenylphenol + 0.5 O2 → 2-Octaprenyl-6-hydroxyphenol | cytosol | - | DGOLGJ_03936 | -
DB4PS: 3,4-Dihydroxy-2-butanone-4-phosphate synthase | D-Ribulose 5-phosphate → 3,4-dihydroxy-2-butanone 4-phosphate + Formate | cytosol | 4.1.99.12 | DGOLGJ_02248 or DGOLGJ_02850 | -
RBFSa: Riboflavin synthase | 4-(1-D-Ribitylamino)-5-aminouracil + 3,4-dihydroxy-2-butanone 4-phosphate → 6,7-Dimethyl-8-(1-D-ribityl)lumazine + 2 H2O + Phosphate | cytosol | 2.5.1.78, 2.5.1.9 | DGOLGJ_02851 | -
RBFSb: Riboflavin synthase | 2 6,7-Dimethyl-8-(1-D-ribityl)lumazine → 4-(1-D-Ribitylamino)-5-aminouracil + Riboflavin C17H20N4O6 | cytosol | 2.5.1.9 | DGOLGJ_02849 | -
FLVRx: Flavin reductase (NAD) | H+ + NADH + Riboflavin C17H20N4O6 → NAD+ + Reduced riboflavin | cytosol | 1.5.1.36, 1.5.1.41 | DGOLGJ_04533 | -
RBFK: Riboflavin kinase | ATP + Riboflavin C17H20N4O6 → ADP + FMN C17H19N4O9P + H+ | cytosol | 2.7.1.26 | DGOLGJ_02577 | -
FMNAT: FMN adenylyltransferase | ATP + FMN C17H19N4O9P + H+ → FAD + Diphosphate | cytosol | 2.7.7.2 | DGOLGJ_02577 | -
FMNRx: FMN reductase | FMN C17H19N4O9P + H+ + NADH → Reduced FMN + NAD+ | cytosol | 1.5.1.-, 1.5.1.36, 1.5.1.39, 1.5.1.41, 1.5.1.42 | DGOLGJ_02675 or DGOLGJ_04533 or DGOLGJ_05250 | -
FMNRx2: FMN reductase | FMN C17H19N4O9P + H+ + NADPH → Reduced FMN + NADP+ | cytosol | 1.5.1.-, 1.5.1.38, 1.5.1.39 | DGOLGJ_04533 | -
DMPPS: 1-hydroxy-2-methyl-2-(E)-butenyl 4-diphosphate reductase (dmpp) | 1-hydroxy-2-methyl-2-(E)-butenyl 4-diphosphate + H+ + NADH → Dimethylallyl diphosphate + H2O + NAD+ | cytosol | 1.17.1.2 | DGOLGJ_01783 or DGOLGJ_02573 | -
DMATT: Dimethylallyltranstransferase | Dimethylallyl diphosphate + Isopentenyl diphosphate → Geranyl diphosphate + Diphosphate | cytosol | 2.5.1.1 | DGOLGJ_02825 | -
GRTT: Geranyltranstransferase | Geranyl diphosphate + Isopentenyl diphosphate → Farnesyl diphosphate + Diphosphate | cytosol | 2.5.1.10 | DGOLGJ_02825 | -
OCTDPS: Octaprenyl pyrophosphate synthase | Farnesyl diphosphate + 5 Isopentenyl diphosphate → All-trans-Octaprenyl diphosphate + 5 Diphosphate | cytosol | 2.5.1.90 | DGOLGJ_02585 | -
IPDDI: Isopentenyl-diphosphate D-isomerase | Isopentenyl diphosphate ⇌ Dimethylallyl diphosphate | cytosol | 5.3.3.2 | DGOLGJ_04118 | -
E4PD: Erythrose 4-phosphate dehydrogenase | D-Erythrose 4-phosphate + H2O + NAD+ ⇌ 4-Phospho-D-erythronate + 2 H+ + NADH | cytosol | 1.2.1.72 | DGOLGJ_03141 or DGOLGJ_05175 | -
PERD: Erythronate 4-phosphate (4per) dehydrogenase | 4-Phospho-D-erythronate + NAD+ ⇌ H+ + NADH + 2-Oxo-3-hydroxy-4-phosphobutanoate | cytosol | 1.1.1.290 | DGOLGJ_01663 | -
FADRx: FAD reductase | FAD + H+ + NADH → FADH2 + NAD+ | cytosol | 1.5.1.36, 1.5.1.37, 1.5.1.45 | DGOLGJ_04533 | -
GDPDPK: GDP diphosphokinase | ATP + GDP → AMP + H+ + Guanosine 3',5'-bis(diphosphate) | cytosol | 2.7.6.5 | DGOLGJ_03605 or DGOLGJ_04703 | -
PPGPPDP: Guanosine-3',5'-bis(diphosphate) 3'-diphosphatase | H2O + Guanosine 3',5'-bis(diphosphate) → GDP + Diphosphate | cytosol | 3.1.7.2 | DGOLGJ_03605 | -
GTHRDHpp: Glutathione hydralase (periplasmic) | Reduced glutathione + H2O → Cys Gly + L-Glutamate | periplasm | 3.4.19.13 | DGOLGJ_03242 | -
GTPCI: GTP cyclohydrolase I | GTP + H2O → 2-Amino-4-hydroxy-6-(erythro-1,2,3-trihydroxypropyl)dihydropteridine triphosphate + Formate + H+ | cytosol | 3.5.4.16 | DGOLGJ_01603 or DGOLGJ_03523 or DGOLGJ_04451 | -
DNTPPA: Dihydroneopterin triphosphate pyrophosphatase | 2-Amino-4-hydroxy-6-(erythro-1,2,3-trihydroxypropyl)dihydropteridine triphosphate + H2O → Dihydroneopterin monophosphate + H+ + Diphosphate | cytosol | 3.6.1.67 | DGOLGJ_01686 or DGOLGJ_02410 or DGOLGJ_03177 or DGOLGJ_03781 | -
DNMPPA: Dihydroneopterin monophosphate dephosphorylase | Dihydroneopterin monophosphate + H2O → Dihydroneopterin + Phosphate | cytosol | 3.6.1.- | DGOLGJ_01686 or DGOLGJ_03177 or DGOLGJ_03781 | -
GTPCII2: GTP cyclohydrolase II (25drapp) | GTP + 3 H2O → 2,5-Diamino-6-(ribosylamino)-4-(3H)-pyrimidinone 5'-phosphate + Formate + 2 H+ + Diphosphate | cytosol | 3.5.4.25 | DGOLGJ_02248 or DGOLGJ_02843 or DGOLGJ_02850 | -
DHPPDA2: Diaminohydroxyphosphoribosylaminopryrimidine deaminase (25drapp) | 2,5-Diamino-6-(ribosylamino)-4-(3H)-pyrimidinone 5'-phosphate + H2O + H+ → 5-Amino-6-(5'-phosphoribosylamino)uracil + Ammonium | cytosol | 3.5.4.26 | DGOLGJ_02852 | -
APRAUR: 5-amino-6-(5-phosphoribosylamino)uracil reductase | 5-Amino-6-(5'-phosphoribosylamino)uracil + H+ + NADPH → 5-Amino-6-(5'-phosphoribitylamino)uracil + NADP+ | cytosol | 1.1.1.193 | DGOLGJ_02852 | -
PMDPHT: Pyrimidine phosphatase | 5-Amino-6-(5'-phosphoribitylamino)uracil + H2O → 4-(1-D-Ribitylamino)-5-aminouracil + Phosphate | cytosol | 3.1.3.-, 3.1.3.104 | DGOLGJ_00311 or DGOLGJ_03691 or DGOLGJ_05149 | -
GTPDPK: GTP diphosphokinase | ATP + GTP → AMP + Guanosine 3'-diphosphate 5'-triphosphate + H+ | cytosol | 2.7.6.5 | DGOLGJ_04703 | -
GDPTPDP: Guanosine 3'-diphosphate 5'-triphosphate 3'-diphosphatase | Guanosine 3'-diphosphate 5'-triphosphate + H2O → GTP + Diphosphate | cytosol | 3.1.7.2 | DGOLGJ_03605 | -
GTPDPDP: Guanosine-5'-triphosphate,3'-diphosphate diphosphatase | Guanosine 3'-diphosphate 5'-triphosphate + H2O → H+ + Phosphate + Guanosine 3',5'-bis(diphosphate) | cytosol | 3.6.1.11, 3.6.1.40 | DGOLGJ_03727 | -
HMPK1: Hydroxymethylpyrimidine kinase (ATP) | 4-Amino-5-hydroxymethyl-2-methylpyrimidine + ATP → 4-Amino-2-methyl-5-phosphomethylpyrimidine + ADP + H+ | cytosol | 2.7.1.49 | DGOLGJ_02744 or DGOLGJ_04445 | -
ICHORS: Isochorismate synthase | Chorismate ⇌ Isochorismate | cytosol | 5.4.4.2 | - | -
ICHORT: Isochorismatase | H2O + Isochorismate → 2,3-Dihydro-2,3-dihydroxybenzoate + Pyruvate | cytosol | 3.3.2.1 | DGOLGJ_00823 | -
DHBD: 2,3-dihydro-2,3-dihydroxybenzoate dehydrogenase | 2,3-Dihydro-2,3-dihydroxybenzoate + NAD+ ⇌ 2,3-Dihydroxybenzoate + H+ + NADH | cytosol | 1.3.1.28 | DGOLGJ_01118 or DGOLGJ_01468 or DGOLGJ_01516 or DGOLGJ_03486 | -
IPDPS: 1-hydroxy-2-methyl-2-(E)-butenyl 4-diphosphate reductase (ipdp) | 1-hydroxy-2-methyl-2-(E)-butenyl 4-diphosphate + H+ + NADH → H2O + Isopentenyl diphosphate + NAD+ | cytosol | 1.17.1.2 | DGOLGJ_01783 or DGOLGJ_02573 | -
LTHRK: L threonine kinase | ATP + L-Threonine → ADP + H+ + L-Threonine O-3-phosphate | cytosol | 2.7.1.177 | DGOLGJ_01889 | -
THRPDC: L threonine phosphate decarboxylase | H+ + L-Threonine O-3-phosphate → D-1-Aminopropan-2-ol O-phosphate + CO2 | cytosol | 4.1.1.81 | - | -
MOHMT: 3-methyl-2-oxobutanoate hydroxymethyltransferase | 3-Methyl-2-oxobutanoate + H2O + 5,10-Methylenetetrahydrofolate → 2-Dehydropantoate + 5,6,7,8-Tetrahydrofolate | cytosol | 2.1.2.11 | DGOLGJ_04297 | -
DPR: 2-dehydropantoate 2-reductase | 2-Dehydropantoate + H+ + NADPH → NADP+ + (R)-Pantoate | cytosol | 1.1.1.169 | DGOLGJ_00460 or DGOLGJ_02407 or DGOLGJ_04328 | -
NADDP: NAD diphosphatase | H2O + NAD+ → AMP + 2 H+ + NMN | cytosol | 3.6.1.22, 3.6.1.9 | DGOLGJ_01519 or DGOLGJ_02205 or DGOLGJ_04540 or DGOLGJ_05240 | -
NMNAT: Nicotinamide-nucleotide adenylyltransferase | ATP + H+ + NMN → NAD+ + Diphosphate | cytosol | 2.7.7.1, 2.7.7.18 | DGOLGJ_02771 | -
NMNDA: Nicotinamide-nucleotide amidase | H2O + NMN → Ammonium + Nicotinate D-ribonucleotide | cytosol | 3.5.1.42 | DGOLGJ_04666 | -
NADK: NAD kinase | ATP + NAD+ → ADP + H+ + NADP+ | cytosol | 2.7.1.23 | DGOLGJ_00169 | -
NADS1: NAD synthase (nh3) | ATP + Deamino-NAD+ + Ammonium → AMP + H+ + NAD+ + Diphosphate | cytosol | 6.3.1.5, 6.3.5.1 | DGOLGJ_02556 or DGOLGJ_05078 | -
NNAM: Nicotinamidase | H2O + Nicotinamide → Nicotinate + Ammonium | cytosol | 3.5.1.19 | DGOLGJ_01372 or DGOLGJ_01814 | -
NAMNPP: Nicotinic acid mononucleotide pyrophosphorylase | ATP + H2O + Nicotinate + 5-Phospho-alpha-D-ribose 1-diphosphate → ADP + Nicotinate D-ribonucleotide + Phosphate + Diphosphate | cytosol | 6.3.4.21 | DGOLGJ_05079 | -
NPHS: Naphthoate synthase | O-Succinylbenzoyl-CoA → CoA + 1,4-Dihydroxy-2-naphthoate | cytosol | 4.1.3.36 | DGOLGJ_04862 | -
FE3Ri: Fe(III) reduction | FADH2 + 2 Iron (Fe3+) → FAD + 2 Fe2+ + 2 H+ | cytosol | - | DGOLGJ_04533 | -
FESR: Iron-sulfur cluster repair | [3Fe-4S] damaged iron-sulfur cluster + Fe2+ → [4Fe-4S] iron-sulfur cluster | cytosol | - | DGOLGJ_01347 | -
FESD1s: Iron-sulfur cluster damage (peroxide, spontaneous) | 2 [4Fe-4S] iron-sulfur cluster + Hydrogen peroxide + 2 H+ → 2 [3Fe-4S] damaged iron-sulfur cluster + 2 Iron (Fe3+) + 2 H2O | cytosol | - | none (spontaneous) | -

Genes: DGOLGJ_00921, DGOLGJ_04556, DGOLGJ_01972, DGOLGJ_01646, DGOLGJ_00467, DGOLGJ_04913, DGOLGJ_00614, DGOLGJ_01753, DGOLGJ_04019, DGOLGJ_02852, DGOLGJ_04295, DGOLGJ_04880, DGOLGJ_04391, DGOLGJ_03590, DGOLGJ_03476, DGOLGJ_02248, DGOLGJ_02850, DGOLGJ_01118, DGOLGJ_01468, DGOLGJ_01516, DGOLGJ_03486, DGOLGJ_00711, DGOLGJ_03260, DGOLGJ_04452, DGOLGJ_01745, DGOLGJ_02825, DGOLGJ_01783, DGOLGJ_02573, DGOLGJ_01686, DGOLGJ_03177, DGOLGJ_03781, DGOLGJ_02410, DGOLGJ_02539, DGOLGJ_00460, DGOLGJ_02407, DGOLGJ_04328, DGOLGJ_04636, DGOLGJ_02840, DGOLGJ_03141, DGOLGJ_05175, DGOLGJ_04533, DGOLGJ_04469, DGOLGJ_04654, DGOLGJ_04404, DGOLGJ_01347, DGOLGJ_02577, DGOLGJ_02675, DGOLGJ_05250, DGOLGJ_02746, DGOLGJ_03539, DGOLGJ_03605, DGOLGJ_04703, DGOLGJ_04394, DGOLGJ_01772, DGOLGJ_04304, DGOLGJ_00873, DGOLGJ_03242, DGOLGJ_03168, DGOLGJ_01603, DGOLGJ_03523, DGOLGJ_04451, DGOLGJ_02843, DGOLGJ_03727, DGOLGJ_03589, DGOLGJ_03444, DGOLGJ_03706, DGOLGJ_02744, DGOLGJ_04445, DGOLGJ_00823, DGOLGJ_04118, DGOLGJ_01889, DGOLGJ_04652, DGOLGJ_04297, DGOLGJ_01519, DGOLGJ_02205, DGOLGJ_04540, DGOLGJ_05240, DGOLGJ_00169, DGOLGJ_02556, DGOLGJ_05078, DGOLGJ_05079, DGOLGJ_02771, DGOLGJ_04666, DGOLGJ_01372, DGOLGJ_01814, DGOLGJ_02530, DGOLGJ_04862, DGOLGJ_02585, DGOLGJ_00144, DGOLGJ_02783, DGOLGJ_03730, DGOLGJ_03936, DGOLGJ_04296, DGOLGJ_05068, DGOLGJ_05166, DGOLGJ_02978, DGOLGJ_04891, DGOLGJ_01663, DGOLGJ_00311, DGOLGJ_03691, DGOLGJ_05149, DGOLGJ_02938, DGOLGJ_03725, DGOLGJ_03618, DGOLGJ_02950, DGOLGJ_03709, DGOLGJ_04396, DGOLGJ_03240, DGOLGJ_04750, DGOLGJ_02851, DGOLGJ_02849, DGOLGJ_04655, DGOLGJ_00906, DGOLGJ_03217, DGOLGJ_02693, DGOLGJ_04621, DGOLGJ_03223, DGOLGJ_03224, DGOLGJ_03869, DGOLGJ_02367, DGOLGJ_02847, DGOLGJ_02745, DGOLGJ_01569, DGOLGJ_03708, DGOLGJ_03707, DGOLGJ_03968